Vibrio_cholerae_O1_biovar_eltor_str._N16961_SEED_model (yw595/SEED): Reactions with no subsystem (part 1 of 4)
Organism: Vibrio cholerae O1 biovar El Tor str. N16961
626 reactions and 327 genes.

reaction | equation | compartment | EC | gene rule | PMID
rxn05313: PIt8 | Phosphate [extracellular] + 3 Na+_Na [extracellular] <-> Phosphate [cytosol] + 3 Na+_Na [cytosol] | several | 2.A.58.-.- | peg.666 | -
rxn05298: GLUt4i | L-Glutamate [extracellular] + Na+_Na [extracellular] <-> L-Glutamate [cytosol] + Na+_Na [cytosol] | several | - | (peg.1154) or (peg.2783) or (peg.4304) | -
rxn12634: aminopeptidase | H2O + gly-glu-L <-> L-Glutamate + Glycine | cytosol | - | (peg.1476) or (peg.2233) or (peg.2471) or (peg.2572) or (peg.4074) or (peg.4263) | -
rxn00350: glutathione hydralase (periplasmic) | H2O + GSH <-> L-Glutamate + Cys-Gly | cytosol | 2.3.2.2 | (peg.192) or (peg.3289) | -
rxn02791: (5-Glutamyl)-peptide:amino-acid 5-glutamyltransferase | L-Glutamate + L-3-Cyanoalanine <-> H2O + gamma-Glutamyl-beta-cyanoalanine | cytosol | 2.3.2.2 | (peg.192) or (peg.3289) | -
rxn12640: aminopeptidase | H2O + ala-L-glu-L <-> L-Glutamate + L-Alanine | cytosol | - | (peg.1476) or (peg.2233) or (peg.2471) or (peg.2572) or (peg.4074) or (peg.4263) | -
rxn00194: L-Glutamate 1-carboxy-lyase | L-Glutamate + H+ -> CO2 + GABA | cytosol | 4.1.1.19 | peg.1135 | -
rxn01459: 4-Aminobutyraldehyde:NAD+ oxidoreductase | H2O + NADP + 4-Aminobutanal <-> NADPH + 2 H+ + GABA | cytosol | 1.2.1.3 | (peg.1794) or (peg.3790) | -
rxn01851: 4-aminobutanal:NAD+ 1-oxidoreductase | H2O + NAD + 4-Aminobutanal <-> NADH + 2 H+ + GABA | cytosol | 1.2.1.3 | (peg.1794) or (peg.3790) | -
rxn00527: L-Tyrosine:2-oxoglutarate aminotransferase | 2-Oxoglutarate + L-Tyrosine <-> L-Glutamate + p-hydroxyphenylpyruvate | cytosol | 2.6.1.1, 2.6.1.9 | peg.1120 | -
rxn05297: GLUt2 | L-Glutamate [extracellular] + H+ [extracellular] <-> L-Glutamate [cytosol] + H+ [cytosol] | several | - | (peg.1154) or (peg.4304) | -
rxn00493: L-Phenylalanine:2-oxoglutarate aminotransferase | 2-Oxoglutarate + L-Phenylalanine <-> L-Glutamate + Phenylpyruvate | cytosol | 2.6.1.1, 2.6.1.9 | peg.1120 | -
rxn02792: (5-Glutamyl)-peptide:amino-acid 5-glutamyltransferase | L-Glutamate + H+ + L-3-Cyanoalanine -> H2O + CO2 + gamma-Glutamyl-3-aminopropiononitrile | cytosol | 2.3.2.2 | (peg.192) or (peg.3289) | -
rxn02339: 4-Hydroxy-L-glutamate:2-oxoglutarate aminotransferase | 2-Oxoglutarate + 4-Hydroxy-L-glutamate <-> L-Glutamate + 4-Hydroxy-2-oxoglutarate | cytosol | 2.6.1.23 | (peg.1279) or (peg.3245) | -
rxn01210: 10-Formyltetrahydrofolate:L-glutamate ligase (ADP-forming) | ATP + L-Glutamate + 10-Formyltetrahydrofolate -> ADP + Phosphate + H+ + 10-Formyl-THF-L-glutamate | cytosol | 6.3.2.12 | peg.988 | -
bio00178: Biomass | 34.7965 H2O + 40.1701 ATP + 0.00340879 NAD + 0.00340879 NADP + 0.00340879 CoA + 0.00340879 FAD + 0.00340879 Pyridoxal phosphate + 0.00340879 S-Adenosyl-L-methionine + 0.256013 L-Glutamate + 0.00340879 Heme + 0.00340879 Mn2+ + 0.595803 Glycine + 0.00340879 Zn2+ + 0.500058 L-Alanine + 0.209101 GTP + 0.333546 L-Lysine + 0.234679 L-Aspartate + 0.00340879 GSH + 0.00340879 Sulfate + 0.288275 L-Arginine + 0.129877 CTP + 0.256013 L-Glutamine + 0.209702 L-Serine + 0.00340879 TPP + 0.00340879 Cu2+ + 0.149341 L-Methionine + 0.140267 UTP + 0.00340879 Ca2+ + 0.0551573 L-Tryptophan + 0.180562 L-Phenylalanine + 0.134251 L-Tyrosine + 0.0889802 L-Cysteine + 0.00340879 Tetrahydrofolate + 0.00340879 Cl- + 0.438657 L-Leucine + 0.0123375 dATP + 0.00340879 Putrescine + 0.0926226 L-Histidine + 0.215426 L-Proline + 0.234679 L-Asparagine + 0.00340879 Co2+ + 0.411598 L-Valine + 0.246647 L-Threonine + 0.00340879 Calomide + 0.00340879 10-Formyltetrahydrofolate + 0.00340879 K+ + 0.00340879 Riboflavin + 0.0111567 dGTP + 0.00340879 Mg_Mg + 0.00340879 Spermidine + 0.282551 L-Isoleucine + 0.00340879 5-Methyltetrahydrofolate + 0.0111567 dCTP + 0.0123375 TTP + 0.00340879 Siroheme + 0.0290879 Bactoprenyl diphosphate + 0.00340879 Fe2+ + 0.00340879 fe3 + 0.00340879 ACP + 0.00340879 2-Demethylmenaquinone 8 + 0.0290879 core oligosaccharide lipid A + 0.00340879 Menaquinone 8 + 0.010648 phosphatidylethanolamine dioctadecanoyl + 0.010648 Phosphatidylglycerol dioctadecanoyl + 0.00340879 Ubiquinone-8 + 0.0290879 Peptidoglycan polymer (n subunits) + 0.010648 Diisoheptadecanoylphosphatidylethanolamine + 0.010648 Dianteisoheptadecanoylphosphatidylethanolamine + 0.010648 Diisoheptadecanoylphosphatidylglycerol + 0.010648 Dianteisoheptadecanoylphosphatidylglycerol + 0.010648 Stearoylcardiolipin (B. subtilis) + 0.010648 Isoheptadecanoylcardiolipin (B. subtilis) + 0.010648 Anteisoheptadecanoylcardiolipin (B. subtilis) + Protein biosynthesis + DNA replication + RNA transcription -> 40 ADP + 39.9966 Phosphate + 0.602394 PPi + 40 H+ + 0.00340879 Dimethylbenzimidazole + 0.00340879 Cobinamide + Biomass + 0.00340879 apo-ACP + 0.0290879 Peptidoglycan polymer (n-1 subunits) | cytosol | - | UNIVERSAL | -
rxn10199: Peptidoglycan subunit synthesis | Undecaprenyl-diphospho-N-acetylmuramoyl--N-acetylglucosamine-L-ala-D-glu-meso-2-6-diaminopimeloyl-D-ala-D-ala + Peptidoglycan polymer (n-1 subunits) <-> Bactoprenyl diphosphate + Peptidoglycan polymer (n subunits) | cytosol | - | (peg.4220) or (peg.593) | -
rxn12636: aminopeptidase | H2O + H+ + met-L-ala-L <-> L-Alanine + L-Methionine | cytosol | - | (peg.1476) or (peg.2233) or (peg.2471) or (peg.2572) or (peg.4074) or (peg.4263) | -
rxn12644: aminopeptidase | H2O + ala-L-Thr-L <-> L-Alanine + L-Threonine | cytosol | - | (peg.1476) or (peg.2233) or (peg.2471) or (peg.2572) or (peg.4074) or (peg.4263) | -
rxn12642: aminopeptidase | H2O + Ala-His <-> L-Alanine + L-Histidine | cytosol | 3.4.13.18 | (peg.1476) or (peg.2233) or (peg.2471) or (peg.2572) or (peg.4074) or (peg.4263) | -
rxn12639: aminopeptidase | H2O + Ala-Gln <-> L-Alanine + L-Glutamine | cytosol | 3.4.13.18 | (peg.1476) or (peg.2233) or (peg.2471) or (peg.2572) or (peg.4074) or (peg.4263) | -
rxn02286: UDP-N-acetylmuramate:L-alanine ligase (ADP-forming) | ATP + L-Alanine + UDP-MurNAc -> ADP + Phosphate + H+ + UDP-N-acetylmuramoyl-L-alanine | cytosol | 6.3.2.8 | peg.3927 | -
rxn02008: UDP-N-acetylmuramoyl-L-alanine:D-glutamate ligase(ADP-forming) | ATP + D-Glutamate + UDP-N-acetylmuramoyl-L-alanine -> ADP + Phosphate + H+ + UDP-N-acetylmuramoyl-L-alanyl-D-glutamate | cytosol | 6.3.2.9 | peg.4379 | -
rxn02900: (2-Aminoethyl)phosphonate:pyruvate aminotransferase | Pyruvate + Ciliatine <-> L-Alanine + Phosphonoacetaldehyde | cytosol | 2.6.1.37 | peg.3334 | -
rxn12643: aminopeptidase | H2O + Ala-Leu <-> L-Alanine + L-Leucine | cytosol | 3.4.13.18 | (peg.1476) or (peg.2233) or (peg.2471) or (peg.2572) or (peg.4074) or (peg.4263) | -
rxn12641: aminopeptidase | H2O + L-alanylglycine <-> Glycine + L-Alanine | cytosol | 3.4.13.18 | (peg.1476) or (peg.2233) or (peg.2471) or (peg.2572) or (peg.4074) or (peg.4263) | -
rxn12846: Gly-Phe aminopeptidase | H2O + Gly-Phe <-> Glycine + L-Phenylalanine | cytosol | 3.4.11.2 | (peg.1476) or (peg.2233) or (peg.2471) or (peg.2572) or (peg.4074) or (peg.4263) | -
rxn12637: aminopeptidase | H2O + gly-asp-L <-> Glycine + L-Aspartate | cytosol | 3.4.13.18 | (peg.1476) or (peg.2233) or (peg.2471) or (peg.2572) or (peg.4074) or (peg.4263) | -
rxn12844: Gly-Cys aminopeptidase | H2O + Gly-Cys <-> Glycine + L-Cysteine | cytosol | 3.4.11.2 | (peg.1476) or (peg.2233) or (peg.2471) or (peg.2572) or (peg.4074) or (peg.4263) | -
rxn12645: aminopeptidase | H2O + gly-asn-L <-> Glycine + L-Asparagine | cytosol | - | (peg.1476) or (peg.2233) or (peg.2471) or (peg.2572) or (peg.4074) or (peg.4263) | -
rxn12847: Gly-Try aminopeptidase | H2O + Gly-Tyr <-> Glycine + L-Tyrosine | cytosol | 3.4.11.2 | (peg.1476) or (peg.2233) or (peg.2471) or (peg.2572) or (peg.4074) or (peg.4263) | -
rxn05735: aldehyde dehydrogenase (aminoacetaldehyde, NAD) | H2O + NAD + Aminoacetaldehyde <-> NADH + Glycine + 2 H+ | cytosol | - | (peg.1794) or (peg.3790) | -
rxn05582: glycine transport in/out via proton symport | Glycine [extracellular] + H+ [extracellular] <-> Glycine [cytosol] + H+ [cytosol] | several | 2.A.3.1.- | peg.1265 | -
rxn12845: Gly-Leu aminopeptidase | H2O + Gly-Leu <-> Glycine + L-Leucine | cytosol | 3.4.11.2 | (peg.1476) or (peg.2233) or (peg.2471) or (peg.2572) or (peg.4074) or (peg.4263) | -
rxn12635: aminopeptidase | H2O + Gly-Met <-> Glycine + L-Methionine | cytosol | 3.4.13.18 | (peg.1476) or (peg.2233) or (peg.2471) or (peg.2572) or (peg.4074) or (peg.4263) | -
rxn00650: membrane alanyl aminopeptidase | H2O + Cys-Gly <-> Glycine + L-Cysteine | cytosol | 3.4.11.2 | (peg.1476) or (peg.2233) or (peg.2471) or (peg.2572) or (peg.4074) or (peg.4263) | -
rxn12646: aminopeptidase | H2O + Gly-Gln <-> Glycine + L-Glutamine | cytosol | 3.4.13.18 | (peg.1476) or (peg.2233) or (peg.2471) or (peg.2572) or (peg.4074) or (peg.4263) | -
rxn00414: Carbon-dioxide:L-glutamine amido-ligase (ADP-forming, | H2O + 2 ATP + L-Glutamine + H2CO3 -> 2 ADP + Phosphate + L-Glutamate + H+ + Carbamoylphosphate | cytosol | 6.3.5.5 | peg.2360 and peg.2361 | -
rxn01018: Carbamoyl-phosphate:L-aspartate carbamoyltransferase | L-Aspartate + Carbamoylphosphate -> Phosphate + 2 H+ + N-Carbamoyl-L-aspartate | cytosol | 2.1.3.2 | peg.2481 and peg.3953 | -
rxn01465: (S)-Dihydroorotate amidohydrolase | H2O + S-Dihydroorotate <-> H+ + N-Carbamoyl-L-aspartate | cytosol | 3.5.2.3 | peg.4175 | -
rxn00566: L-Cysteine L-homocysteine-lyase (deaminating) | H2O + L-Cysteine -> NH3 + Pyruvate + H2S | cytosol | 4.4.1.1 | peg.1648 | -
rxn08792: L-Lactate dehydrogenase (ubiquinone) | L-Lactate + Ubiquinone-8 <-> Pyruvate + Ubiquinol-8 | cytosol | 1.1.2.3 | peg.3709 | -
rxn05518: cellobiose transport via PEP:Pyr PTS | Phosphoenolpyruvate [cytosol] + CELB [extracellular] <-> Pyruvate [cytosol] + cellobiose 6-phoshate [cytosol] | several | - | peg.1267 and peg.1269 and peg.4413 | -
rxn05226: Glucose-phosphotransferase (PTS) system | D-Glucose [extracellular] + Phosphoenolpyruvate [cytosol] <-> Pyruvate [cytosol] + D-glucose-6-phosphate [cytosol] | several | - | peg.4034 and peg.952 and peg.954 and peg.953 | -
rxn05560: D-fructose transport via PEP:Pyr PTS | Phosphoenolpyruvate [cytosol] + D-Fructose [extracellular] <-> Pyruvate [cytosol] + D-fructose-1-phosphate [cytosol] | several | - | (peg.1797 and peg.1798 and peg.954 and peg.953) or (peg.1801 and peg.954 and peg.953) or (peg.3250 and peg.954 and peg.953) or (peg.4152 and peg.954 and peg.953) | -
rxn08291: D-Amino acid dehydrogenase | H2O + FAD + D-Alanine <-> NH3 + Pyruvate + FADH2 | cytosol | 1.4.99.1 | peg.776 | -
rxn05485: N-Acetyl-D-glucosamine transport via PEP:Pyr PTS | Phosphoenolpyruvate [cytosol] + N-Acetyl-D-glucosamine [extracellular] <-> Pyruvate [cytosol] + N-Acetyl-D-glucosamine 6-phosphate [cytosol] | several | - | peg.982 and peg.954 and peg.953 | -
rxn02005: trehalose transport via PEP:Pyr PTS | Phosphoenolpyruvate [cytosol] + TRHL [extracellular] <-> Pyruvate [cytosol] + Trehalose 6-phosphate [cytosol] | several | 2.7.1.69 | peg.4082 and peg.954 and peg.953 | -
rxn05655: sucrose transport via PEP:Pyr PTS | Phosphoenolpyruvate [cytosol] + Sucrose [extracellular] <-> Pyruvate [cytosol] + 6-Phosphosucrose [cytosol] | several | - | peg.3383 and peg.954 and peg.953 | -
rxn05617: mannitol transport via PEP:Pyr PTS | Phosphoenolpyruvate [cytosol] + D-Mannitol [extracellular] <-> Pyruvate [cytosol] + D-mannitol-1-phosphate [cytosol] | several | - | peg.3768 and peg.954 and peg.953 | -
rxn05607: maltose transport via PEP:Pyr PTS | Phosphoenolpyruvate [cytosol] + Maltose [extracellular] <-> Pyruvate [cytosol] + maltose-6-phosphate [cytosol] | several | - | peg.3753 and peg.954 and peg.953 | -
rxn00745: Phosphoenolpyruvate:glycerone phosphotransferase | Phosphoenolpyruvate + Glycerone <-> Pyruvate + Glycerone-phosphate | cytosol | 2.7.1.121 | peg.954 and peg.953 | -
rxn05567: Galactitol transport via PEP:Pyr PTS | Phosphoenolpyruvate [cytosol] + Dulcose [extracellular] <-> Pyruvate [cytosol] + Galactitol 1-phosphate [cytosol] | several | - | peg.954 and peg.953 | -
rxn10175: Fructose transport via PEP:Pyr PTS (f6p generating) | Phosphoenolpyruvate [cytosol] + D-Fructose [extracellular] <-> Pyruvate [cytosol] + D-fructose-6-phosphate [cytosol] | several | - | peg.954 and peg.953 | -
rxn05610: D-mannose transport via PEP:Pyr PTS | Phosphoenolpyruvate [cytosol] + D-Mannose [extracellular] <-> Pyruvate [cytosol] + D-mannose-6-phosphate [cytosol] | several | - | peg.954 and peg.953 | -
rxn05569: D-glucosamine transport via PEP:Pyr PTS | Phosphoenolpyruvate [cytosol] + GLUM [extracellular] <-> Pyruvate [cytosol] + D-Glucosamine phosphate [cytosol] | several | - | peg.954 and peg.953 | -
rxn10183: N-acetyl-D-mannosamine transport via PTS | Phosphoenolpyruvate [cytosol] + N-Acetyl-D-mannosamine [extracellular] <-> Pyruvate [cytosol] + N-Acetylmannosamine 6-phosphate [cytosol] | several | - | peg.954 and peg.953 | -
rxn10184: D-sorbitol transport via PEP:Pyr PTS | Phosphoenolpyruvate [cytosol] + Sorbitol [extracellular] <-> Pyruvate [cytosol] + Sorbitol 6-phosphate [cytosol] | several | - | peg.954 and peg.953 | -
rxn01870: D-Fructose 1-phosphate D-glyceraldehyde-3-phosphate-lyase | D-fructose-1-phosphate <-> Glycerone-phosphate + D-Glyceraldehyde | cytosol | 4.1.2.13 | peg.473 | -
rxn01977: alpha-D-Glucose 6-phosphate ketol-isomerase | D-glucose-6-phosphate <-> beta-D-Glucose 6-phosphate | cytosol | 5.1.3.15 | peg.369 | -
rxn09992: Salicin 6-phosphate glucohydrolase | H2O + Salicin-6P <-> D-glucose-6-phosphate + Saligenin | cytosol | 3.2.1.86 | peg.1270 | -
rxn00608: 6-Phospho-beta-D-glucosyl-(1,4)-D-gluxose glucohydrolase | H2O + cellobiose 6-phoshate <-> D-Glucose + D-glucose-6-phosphate | cytosol | 3.2.1.86 | peg.1270 | -
rxn08126: Amylomaltase (maltotriose) | Maltose + Amylotriose <-> D-Glucose + Maltotetraose | cytosol | 2.4.1.25, 2.4.1.8, 3.2.1.20 | peg.2756 | -
rxn08127: Amylomaltase (maltotetraose) | Maltose + Maltotetraose <-> D-Glucose + Maltopentaose | cytosol | 2.4.1.25, 2.4.1.8, 3.2.1.20 | peg.2756 | -
rxn08128: Amylomaltase (maltopentaose) | Maltose + Maltopentaose <-> D-Glucose + Maltohexaose | cytosol | 2.4.1.25, 2.4.1.8, 3.2.1.20 | peg.2756 | -
rxn08129: Amylomaltase (maltohexaose) | Maltose + Maltohexaose <-> D-Glucose + Maltoheptaose | cytosol | 2.4.1.25 | peg.2756 | -
rxn08025: Arbutin 6-phosphate glucohydrolase | H2O + Arbutin-6P <-> D-glucose-6-phosphate + Quinol | cytosol | 3.2.1.86 | peg.1270 | -
rxn00704: alpha-D-Glucose 1-phosphate 1,6-phosphomutase | Glucose-1-phosphate <-> D-glucose-6-phosphate | cytosol | 5.4.2.5 | peg.2068 | -
rxn09310: thiazole phosphate synthesis | ATP + L-Tyrosine + L-Cysteine + 1-deoxy-D-xylulose5-phosphate -> H2O + CO2 + PPi + AMP + L-Alanine + 4-Methyl-5--2-phosphoethyl-thiazole + 4-Hydroxy-benzylalcohol | cytosol | - | (peg.4013 and peg.4258 and peg.63 and peg.64 and peg.65 and peg.66) or (peg.4063 and peg.4258 and peg.63 and peg.64 and peg.65 and peg.66) or (peg.4258 and peg.63 and peg.64 and peg.65 and peg.66 and peg.738) | -
rxn12633: aminopeptidase | H2O + ala-L-asp-L <-> L-Alanine + L-Aspartate | cytosol | 3.4.13.18 | (peg.1476) or (peg.2233) or (peg.2471) or (peg.2572) or (peg.4074) or (peg.4263) | -
rxn00262: L-Aspartic acid:oxygen oxidoreductase (deaminating) | H2O + O2 + L-Aspartate -> NH3 + H2O2 + Oxaloacetate | cytosol | 1.4.3.2 | peg.4328 | -
rxn00346: L-Aspartate 1-carboxy-lyase | L-Aspartate + H+ -> CO2 + beta-Alanine | cytosol | 4.1.1.15 | GAPFILLING | -
rxn12376: transport of 4-hydroxybenzyl alcohol [extraorganism-cytosol](passive) | 4-Hydroxy-benzylalcohol [extracellular] <-> 4-Hydroxy-benzylalcohol [cytosol] | several | - | GAPFILLING | -
rxn06077: L-methionine:oxidized-thioredoxin S-oxidoreductase | H2O + L-Methionine + trdox <-> L-Methionine S-oxide + trdrd | cytosol | 1.8.4.13 | (peg.2518) or (peg.3345) | -
rxn05234: Ribonucleotide reductase: GTP | GTP + trdrd -> H2O + dGTP + trdox | cytosol | 1.17.4.2 | peg.3243 | -
rxn01370: dGTP:uridine 5'-phosphotransferase | dGTP + Uridine <-> UMP + dGDP | cytosol | 2.7.1.48 | peg.4294 | -
rxn01674: dCTP:uridine 5'-phosphotransferase | Uridine + dCTP <-> UMP + dCDP | cytosol | 2.7.1.48 | peg.4294 | -
rxn00715: ITP:uridine 5'-phosphotransferase | ITP + Uridine <-> IDP + UMP | cytosol | 2.7.1.48 | peg.4294 | -
rxn00707: ITP:cytidine 5'-phosphotransferase | ITP + Cytidine <-> CMP + IDP | cytosol | 2.7.1.48 | peg.4356 | -
rxn00712: UTP:uridine 5'-phosphotransferase | UTP + Uridine <-> UDP + UMP | cytosol | 2.7.1.48 | peg.4294 | -
rxn03904: UDPMurAc(oyl-L-Ala-D-gamma-Glu-L-Lys-D-Ala-D-Ala):undecaprenyl- | Undecaprenylphosphate + UDP-N-acetylmuramoyl-L-alanyl-D-glutamyl-6-carboxy-L-lysyl-D-alanyl- D-alanine <-> UMP + Undecaprenyl-diphospho-N-acetylmuramoyl-L-alanyl-D-glutamyl-meso-2-6-diaminopimeloyl-D-alanyl-D-alanine | cytosol | 2.7.8.13 | peg.2375 | -
rxn01679: dUTP:uridine 5'-phosphotransferase | Uridine + dUTP <-> UMP + dUDP | cytosol | 2.7.1.48 | peg.4294 | -
rxn01129: dATP:uridine 5'-phosphotransferase | dATP + Uridine <-> UMP + dADP | cytosol | 2.7.1.48 | peg.4294 | -
rxn00119: ATP:nucleoside-phosphate phosphotransferase | ATP + UMP <-> ADP + UDP | cytosol | 2.7.4.4 | peg.2230 | -
rxn03903: UDPMurAc(oyl-L-Ala-D-gamma-Glu-L-Lys-D-Ala-D-Ala):undecaprenyl- | Undecaprenylphosphate + UDPMurAc(oyl-L-Ala-D-gamma-Glu-L-Lys-D-Ala-D-Ala) <-> UMP + MurAc(oyl-L-Ala-D-gamma-Glu-L-Lys-D-Ala-D-Ala)-diphospho- undecaprenol | cytosol | 2.7.8.13 | peg.2375 | -
rxn01516: dTTP:uridine 5'-phosphotransferase | Uridine + TTP <-> UMP + dTDP | cytosol | 2.7.1.48 | peg.4294 | -
rxn00709: ATP:uridine 5'-phosphotransferase | ATP + Uridine <-> ADP + UMP | cytosol | 2.7.1.48 | peg.4294 | -
rxn00713: GTP:uridine 5'-phosphotransferase | GTP + Uridine <-> GDP + UMP | cytosol | 2.7.1.48 | peg.4294 | -
rxn10060: NAD kinase (dTTP) | NAD + TTP <-> NADP + dTDP | cytosol | 2.7.1.23 | peg.841 | -
rxn01515: dTTP:cytidine 5'-phosphotransferase | TTP + Cytidine <-> CMP + dTDP | cytosol | 2.7.1.48 | peg.4294 | -
rxn09225: rhamnosyltransferase I (LPS core biosynthesis) | dTDP-rhamnose + kdo-phospho-heptosyl-phospho-heptosyl-heptosyl-kdo2-lipidA <-> dTDP + inner core oligosaccharide lipid A | cytosol | - | INITIALGAPFILLING | -
rxn08618: glucosyltransferase I (LPS core synthesis) | UDP-glucose + inner core oligosaccharide lipid A <-> UDP + glucosyl-inner core oligosaccharide lipid A | cytosol | 2.4.1.- | INITIALGAPFILLING | -
rxn08583: galactosyltransferase I (LPS core synthesis) | UDP-glucose + glucosyl-inner core oligosaccharide lipid A <-> UDP + galactosyl-glucosyl-inner core oligosaccharide lipid A | cytosol | 2.4.1.- | INITIALGAPFILLING | -
rxn08619: glucosyltransferase II (LPS core synthesis) | UDP-glucose + galactosyl-glucosyl-inner core oligosaccharide lipid A <-> UDP + glucosyl-galactosyl-glucosyl-inner core oligosaccharide lipid A | cytosol | 2.4.1.- | INITIALGAPFILLING | -
rxn08620: glucosyltransferase III (LPS core synthesis) | UDP-glucose + glucosyl-galactosyl-glucosyl-inner core oligosaccharide lipid A <-> UDP + glucosyl-glucosyl-galactosyl-glucosyl-inner core oligosaccharide lipid A | cytosol | 2.4.1.- | INITIALGAPFILLING | -
rxn08713: heptosyltransferase IV (LPS core synthesis) | ADP-L-glycero-D-manno-heptose + glucosyl-glucosyl-galactosyl-glucosyl-inner core oligosaccharide lipid A <-> ADP + core oligosaccharide lipid A | cytosol | 2.4.1.56 | INITIALGAPFILLING | -
rxn03933: UDP-N-acetylglucosamine-N-acetylmuramyl-(pentapeptide)pyrophosphoryl-undecaprenol N-acetylglucosamine transferase | UDP-N-acetylglucosamine + MurAc(oyl-L-Ala-D-gamma-Glu-L-Lys-D-Ala-D-Ala)-diphospho- undecaprenol <-> UDP + Undecaprenyl-diphospho-N-acetylmuramoyl-(N-acetylglucosamine)-L-alanyl-gamma-D-glutamyl-L-lysyl-D-alanyl-D-alanine | cytosol | 2.4.1.227 | peg.2372 | -
rxn03407: Undecaprenyl-diphospho-N-acetylmuramoyl-(N-acetylglucosamine)- | ATP + NH3 + Undecaprenyl-diphospho-N-acetylmuramoyl-(N-acetylglucosamine)-L-alanyl-gamma-D-glutamyl-L-lysyl-D-alanyl-D-alanine -> ADP + Phosphate + H+ + Undecaprenyl-diphospho-N-acetylmuramoyl-(N-acetylglucosamine)-L-alanyl-D-isoglutaminyl-L-lysyl-D-alanyl-D-alanine | cytosol | 6.3.1.2 | peg.2713 | -
rxn09562: guanylate kinase (GMP:dATP) | dATP + GMP <-> GDP + dADP | cytosol | 2.7.4.8 | peg.4332 | -
rxn01128: dATP:cytidine 5'-phosphotransferase | dATP + Cytidine <-> CMP + dADP | cytosol | 2.7.1.48 | peg.4294 | -
rxn00839: ATP:nucleoside-diphosphate phosphatransferase | ATP + dADP <-> ADP + dATP | cytosol | 2.7.4.6 | peg.746 | -
rxn01706: dUTP:cytidine 5'-phosphotransferase | dUTP + Cytidine <-> CMP + dUDP | cytosol | 2.7.1.48 | peg.4294 | -
rxn01517: ATP:dTMP phosphotransferase | ATP + dUMP <-> ADP + dUDP | cytosol | 2.7.4.4 | peg.2230 | -
rxn03408: UDP-N-acetylglucosamine-N-acetylmuramyl-(pentapeptide)pyrophosphoryl-undecaprenol N-acetylglucosamine transferase | UDP-N-acetylglucosamine + Undecaprenyl-diphospho-N-acetylmuramoyl-L-alanyl-D-glutamyl-meso-2-6-diaminopimeloyl-D-alanyl-D-alanine <-> UDP + Undecaprenyl-diphospho-N-acetylmuramoyl--N-acetylglucosamine-L-ala-D-glu-meso-2-6-diaminopimeloyl-D-ala-D-ala | cytosol | 2.4.1.227 | peg.2372 | -
rxn03409: Undecaprenyl-diphospho-N-acetylmuramoyl-(N-acetylglucosamine)- | ATP + NH3 + Undecaprenyl-diphospho-N-acetylmuramoyl--N-acetylglucosamine-L-ala-D-glu-meso-2-6-diaminopimeloyl-D-ala-D-ala -> ADP + Phosphate + H+ + Undecaprenyl-diphospho-N-acetylmuramoyl-(N-acetylglucosamine)-L-alanyl-D-glutaminyl-meso-2,6-diaminopimeloyl-D-alanyl-D-alanine | cytosol | 6.3.1.2 | peg.2713 | -
rxn01705: dCTP:cytidine 5'-phosphotransferase | dCTP + Cytidine <-> CMP + dCDP | cytosol | 2.7.1.48 | peg.4294 | -
rxn01353: ATP:nucleoside-diphosphate phosphatransferase | ATP + dGDP <-> ADP + dGTP | cytosol | 2.7.4.6 | peg.746 | -
rxn01510: dGTP:cytidine 5'-phosphotransferase | dGTP + Cytidine <-> CMP + dGDP | cytosol | 2.7.1.48 | peg.4294 | -
rxn06076: 2'-Deoxycytidine diphosphate:oxidized-thioredoxin 2'-oxidoreductase | CDP + trdrd -> H2O + dCDP + trdox | cytosol | 1.17.4.1 | peg.1242 and peg.3972 | -
rxn05232: Ribonucleotide reductase: ATP | ATP + trdrd -> H2O + dATP + trdox | cytosol | 1.17.4.2 | peg.3243 | -
rxn05235: Ribonucleotide reductase: CTP | CTP + trdrd -> H2O + dCTP + trdox | cytosol | 1.17.4.2 | peg.3243 | -
rxn05233: Ribonucleotide reductase: GDP | GDP + trdrd -> H2O + dGDP + trdox | cytosol | 1.17.4.1 | peg.1242 and peg.3972 | -
rxn05231: Ribonucleotide reductase: ADP | ADP + trdrd -> H2O + dADP + trdox | cytosol | 1.17.4.1 | peg.1242 and peg.3972 | -
rxn05256: APSPTi | APS + trdrd -> AMP + Sulfite + trdox | cytosol | 1.8.4.10 | peg.381 | -
rxn06075: 2'-Deoxyuridine 5'-diphosphate:oxidized-thioredoxin | UDP + trdrd -> H2O + dUDP + trdox | cytosol | 1.17.4.1 | peg.1242 and peg.3972 | -
rxn05236: Ribonucleotide reductase: UTP | UTP + trdrd -> H2O + dUTP + trdox | cytosol | 1.17.4.2 | peg.3243 | -
rxn09296: hydrogen peroxide reductase (thioredoxin) | H2O2 + trdrd -> 2 H2O + trdox | cytosol | 1.11.1.- | peg.302 | -
rxn05243: Branched chain amino acid:H+ symporter (Leucine) | H+ [extracellular] + L-Leucine [extracellular] <-> H+ [cytosol] + L-Leucine [cytosol] | several | - | peg.652 | -
rxn05301: TYRt6 | H+ [extracellular] + L-Tyrosine [extracellular] <-> H+ [cytosol] + L-Tyrosine [cytosol] | several | 2.A.3.1.- | peg.3499 | -
rxn00537: 2-Phosphonoacetaldehyde phosphonohydrolase | H2O + Phosphonoacetaldehyde -> Phosphate + Acetaldehyde | cytosol | 3.11.1.1 | peg.3336 | -
rxn05209: Proton sodium antiport | H+ [cytosol] + Na+_Na [extracellular] <-> H+ [extracellular] + Na+_Na [cytosol] | several | - | (peg.1117 and peg.2012) or (peg.2012 and peg.2953) or (peg.1605) | -
rxn05221: Na+:proline symport | L-Proline [extracellular] + Na+_Na [extracellular] <-> L-Proline [cytosol] + Na+_Na [cytosol] | several | - | peg.3794 | -
rxn08851: Lysophospholipase L2 (2-acylglycerophosphoglycerol, n-C18:1) | H2O + 2-Acyl-sn-glycero-3-phosphoglycerol octadec-11-enoyl <-> H+ + Glycerophosphoglycerol + octadecenoate | cytosol | 3.1.1.5 | peg.134 | -
rxn08810: Lysophospholipase L1 (2-acylglycerophosphoglycerol, n-C12:0) (periplasm) | H2O + 1-Acyl-sn-glycero-3-phosphoglycerol dodecanoyl <-> H+ + ddca + Glycerophosphoglycerol | cytosol | 3.1.1.5 | peg.134 | -
rxn08803: Lysophospholipase L1 (2-acylglycerophosphoethanolamine, n-C12:0) (periplasm) | H2O + 1-Acyl-sn-glycero-3-phosphoethanolamine dodecanoyl <-> H+ + Glycerophosphoethanolamine + ddca | cytosol | 3.1.1.5 | peg.134 | -
rxn08842: Lysophospholipase L2 (2-acylglycerophosphoethanolamine, n-C16:1) | H2O + 2-Acyl-sn-glycero-3-phosphoethanolamine hexadec-9-enoyl <-> H+ + Glycerophosphoethanolamine + hexadecenoate | cytosol | 3.1.1.5 | peg.134 | -
rxn08807: Lysophospholipase L1 (2-acylglycerophosphoethanolamine, n-C16:1) (periplasm) | H2O + 1-Acyl-sn-glycero-3-phosphoethanolamine hexadec-9-enoyl <-> H+ + Glycerophosphoethanolamine + hexadecenoate | cytosol | 3.1.1.5 | peg.134 | -
rxn08809: Lysophospholipase L1 (2-acylglycerophosphoethanolamine, n-C18:1) (periplasm) | H2O + L-2-Lysophosphatidylethanolamine <-> H+ + Glycerophosphoethanolamine + octadecenoate | cytosol | 3.1.1.5 | peg.134 | -
rxn08844: Lysophospholipase L2 (2-acylglycerophosphoethanolamine, n-C18:1) | H2O + 2-Acyl-sn-glycero-3-phosphoethanolamine octadec-11-enoyl <-> H+ + Glycerophosphoethanolamine + octadecenoate | cytosol | 3.1.1.5 | peg.134 | -
rxn08805: Lysophospholipase L1 (2-acylglycerophosphoethanolamine, n-C14:1) (periplasm) | H2O + 1-Acyl-sn-glycero-3-phosphoethanolamine tetradec-7-enoyl <-> H+ + Glycerophosphoethanolamine + tetradecenoate | cytosol | 3.1.1.5 | peg.134 | -
rxn08840: Lysophospholipase L2 (2-acylglycerophosphoethanolamine, n-C14:1) | H2O + 2-Acyl-sn-glycero-3-phosphoethanolamine tetradec-7-enoyl <-> H+ + Glycerophosphoethanolamine + tetradecenoate | cytosol | 3.1.1.5 | peg.134 | -
rxn08806: Lysophospholipase L1 (2-acylglycerophosphoethanolamine, n-C16:0) (periplasm) | H2O + 1-Acyl-sn-glycero-3-phosphoethanolamine hexadecanoyl <-> H+ + Palmitate + Glycerophosphoethanolamine | cytosol | 3.1.1.5 | peg.134 | -
rxn08813: Lysophospholipase L1 (2-acylglycerophosphoglycerol, n-C16:0) (periplasm) | H2O + 1-Acyl-sn-glycero-3-phosphoglycerol hexadecanoyl <-> H+ + Palmitate + Glycerophosphoglycerol | cytosol | 3.1.1.5 | peg.134 | -
rxn08820: Lysophospholipase L2 (2-acylglycerophosphotidate, n-C16:0) | H2O + 2-hexadecanoyl-sn-glycerol 3-phosphate <-> H+ + Glycerol-3-phosphate + Palmitate | cytosol | 3.1.1.5 | peg.134 | -
rxn08800: Lysophospholipase L1 (2-acylglycerophosphotidate, n-C16:1) (periplasm) | H2O + 1-hexadec-9-enoyl-sn-glycerol 3-phosphate <-> H+ + Glycerol-3-phosphate + hexadecenoate | cytosol | 3.1.1.5 | peg.134 | -
rxn08823: Lysophospholipase L2 (2-acylglycerophosphotidate, n-C18:1) | H2O + 2-octadec-11-enoyl-sn-glycerol 3-phosphate <-> H+ + Glycerol-3-phosphate + octadecenoate | cytosol | 3.1.1.5 | peg.134 | -
rxn09113: Phosphatidylglycerol synthase (n-C18:0) | Glycerol-3-phosphate + CDP-1,2-dioctadecanoylglycerol <-> CMP + Phosphatidylglycerophosphate dioctadecanoyl | cytosol | 2.7.8.5 | (peg.1201) or (peg.1910) | -
rxn09106: phosphatidylglycerol phosphate phosphatase (n-C18:0) | H2O + Phosphatidylglycerophosphate dioctadecanoyl -> Phosphate + H+ + Phosphatidylglycerol dioctadecanoyl | cytosol | 3.1.3.27 | peg.2237 | -
rxn10336: stearoyl-cardiolipin synthase | 2 Phosphatidylglycerol dioctadecanoyl <-> Glycerol + Stearoylcardiolipin (B. subtilis) | cytosol | - | peg.1647 | -
rxn10342: isohexadecanoyl-cardiolipin synthase | 2 Diisohexadecanoylphosphatidylglycerol <-> Glycerol + Isohexadecanoylcardiolipin (B. subtilis) | cytosol | - | peg.1647 | -
rxn10340: isopentadecanoyl-cardiolipin synthase | 2 Diisopentadecanoylphosphatidylglycerol <-> Glycerol + Isopentadecanoylcardiolipin (B. subtilis) | cytosol | - | peg.1647 | -
rxn10339: isotetradecanoyl-cardiolipin synthase | 2 Diisotetradecanoylphosphatidylglycerol <-> Glycerol + Isotetradecanoylcardiolipin (B. subtilis) | cytosol | - | peg.1647 | -
rxn10334: palmitoyl-cardiolipin synthase | 2 Phosphatidylglycerol dihexadecanoyl <-> Glycerol + Palmitoylcardiolipin (B. subtilis) | cytosol | - | peg.1647 | -
rxn10337: isoheptadecanoyl-cardiolipin synthase | 2 Diisoheptadecanoylphosphatidylglycerol <-> Glycerol + Isoheptadecanoylcardiolipin (B. subtilis) | cytosol | - | peg.1647 | -
rxn08669: Glycerophosphodiester phosphodiesterase (Glycerophosphoglycerol) | H2O + Glycerophosphoglycerol <-> Glycerol-3-phosphate + Glycerol | cytosol | 3.1.4.46 | (peg.1535) or (peg.2877) | -
rxn08547: glycerol-3-phosphate acyltransferase (C14:0) | Glycerol-3-phosphate + Myristoyl-ACP -> ACP + 1-tetradecanoyl-sn-glycerol 3-phosphate | cytosol | 2.3.1.15 | (peg.4126) or (peg.4330 and peg.515) | -
rxn05408: 2-methylpropionyl-CoA:[acyl-carrier-protein] transferase | Isobutyryl-CoA + ACP <-> CoA + isobutyryl-ACP | cytosol | 2.3.1.0 | peg.4222 | -
rxn05409: 2-methylpropionyl-ACP:malonyl-[acyl-carrier-protein] C-acyltransferase (decarboxylating) | H+ + Malonyl-acyl-carrierprotein- + isobutyryl-ACP -> CO2 + ACP + 4-methyl-3-oxo-pentanoyl-ACP | cytosol | 2.3.1.0 | peg.1994 and peg.1998 | -
rxn05383: 3-methylbutanoyl-CoA:[acyl-carrier-protein] transferase | Isovaleryl-CoA + ACP <-> CoA + isovaleryl-ACP | cytosol | 2.3.1.0 | peg.4222 | -
rxn05384: 3-methylbutanoyl-ACP:malonyl-[acyl-carrier-protein] C-acyltransferase (decarboxylating) | H+ + Malonyl-acyl-carrierprotein- + isovaleryl-ACP -> CO2 + ACP + 5-methyl-3-oxo-hexanoyl-ACP | cytosol | 2.3.1.0 | peg.1994 and peg.1998 | -
rxn05456: 14-methyl-pentadecanoyl-ACP:[acyl-carrier-protein] transferase | CoA + 14-methyl-pentadecanoyl-ACP <-> fa6coa + ACP | cytosol | 2.3.1.0 | peg.4222 | -
rxn10219: isohexadecanoyl-1-acylglycerol-3-phosphate O-acyltransferase | fa6coa + 1-isohexadecanoyl-sn-glycerol 3-phosphate -> CoA + 1,2-diisohexadecanoyl-sn-glycerol 3-phosphate | cytosol | 2.3.1.51 | (peg.1912) or (peg.4054) | -
rxn10225: isohexadecanoyl-phosphatidate cytidylyltransferase | CTP + 1,2-diisohexadecanoyl-sn-glycerol 3-phosphate <-> PPi + CDP-1,2-diisohexadecanoylglycerol | cytosol | 2.7.7.41 | (peg.1911) or (peg.2227) | -
rxn10264: isohexadecanoyl-CDPdiacylglycerol:sn-glycerol-3-phosphate 3-phosphatidyltransferase | Glycerol-3-phosphate + CDP-1,2-diisohexadecanoylglycerol <-> CMP + Diisohexadecanoylphosphatidylglycerophosphate | cytosol | 2.7.8.5 | (peg.1201) or (peg.1910) | -
rxn10270: isohexadecanoyl-Phosphatidylglycerophosphate phosphohydrolase | H2O + Diisohexadecanoylphosphatidylglycerophosphate -> Phosphate + H+ + Diisohexadecanoylphosphatidylglycerol | cytosol | 3.1.3.27 | peg.2237 | -
rxn10231: isohexadecanoyl-CDPdiacylglycerol-serine O-phosphatidyltransferase | L-Serine + CDP-1,2-diisohexadecanoylglycerol -> CMP + H+ + Diisohexadecanoylphosphatidylserine | cytosol | 2.7.8.8 | peg.310 | -
rxn10237: isohexadecanoyl-phosphatidylserine decarboxylase | 2 H+ + Diisohexadecanoylphosphatidylserine <-> CO2 + Diisohexadecanoylphosphatidylethanolamine | cytosol | 4.1.1.65 | peg.334 | -
rxn10258: isohexadecanoyl-Diacylglycerol kinase | ATP + 1,2-Diisohexadecanoyl-sn-glycerol <-> ADP + 1,2-diisohexadecanoyl-sn-glycerol 3-phosphate | cytosol | 2.7.1.107 | peg.3442 | -